Exchange and demand reactions in Anaerocolumna xylanovorans
Subsystem of 100134.0 (lanl/friendlyNets), a genome-scale metabolic model of Anaerocolumna xylanovorans. It holds 107 reactions.

Boundary reactions, extracellular space, both ways: Galactose; L-methionine R-oxide; Pb; Xylose; Glycine; H+; L-alanylglycine; ala-L-Thr-L; PPi; ala-L-glu-L; Salicin; Cd2+; LACT; GLUM; D-Fructose; Glycerol-3-phosphate; Ca2+; Cu2+; L-Leucine; D-Mannitol; Cys-Gly; NH3; Ni2+; hexanesulfonate; Maltose; K+; Gly-Met; Phosphate; L-Methionine; Zn2+; ala-L-asp-L; Sucrose; ethanesulfonate; Dulcose; Taurine; Gly-Phe; D-Serine; Spermidine; L-Serine; Ferrichrome; D-Methionine; N-Acetyl-D-glucosamine; L-Alanine; Gly-Cys; Ursin; Putrescine; Gly-Gln; Riboflavin; Amylotriose; Sorbitol; D-Alanine; D-Mannose; Fe2+; Isethionate; butanesulfonate; Na+; Formate; Gly-Tyr; Sulfate; Co2+; Mn2+; L-Methionine S-oxide; Hg2+; Ala-Leu; Nitrate; L-Cysteate; gly-asp-L; D-Glucose; MOPS; TRHL; D-Ribose; Sulfoacetate; gly-pro-L; Mg; H2S2O3; Maltohexaose; Gly-Leu; L-Isoleucine; BIOT; gly-glu-L; methanesulfonate; Ala-Gln; Uracil; met-L-ala-L; L-Valine; gly-asn-L; Ala-His; Thiamin; CELB; Ala-Ala; psicoselysine; fructoselysine; H2O; fe3; O2; CO2.

Boundary reactions, cytosol, leaves the system: Biomass; glycogen(n-1); S-Adenosyl-4-methylthio-2-oxobutanoate.

Boundary reactions, extracellular space, enters the system: Deoxyadenosine; Folate; Adenosine; GSH; Heme; Cl-; 1,2-Diacyl-sn-glycerol dioctadecanoyl.

Boundary reactions, extracellular space, leaves the system: 7-8-Diaminononanoate.